# Phosphatidylethanolamine N-methyltransferase (gene PEMT, UniProt Q9UBM1, HMDBP00081, locus 17p11.2); also called PEAMT, PEMT, PEMT2 (part 2 of 14)

Organism: Homo sapiens

## Pathways
Phosphatidylcholine Biosynthesis PC(18:3(6Z,9Z,12Z)/14:1(9Z)) (SMP14477); Phosphatidylcholine Biosynthesis PC(18:3(6Z,9Z,12Z)/15:0) (SMP14478); Phosphatidylcholine Biosynthesis PC(18:3(6Z,9Z,12Z)/16:0) (SMP14479); Phosphatidylcholine Biosynthesis PC(18:3(6Z,9Z,12Z)/16:1(9Z)) (SMP14480); Phosphatidylcholine Biosynthesis PC(18:3(6Z,9Z,12Z)/18:0) (SMP14481); Phosphatidylcholine Biosynthesis PC(18:3(6Z,9Z,12Z)/18:1(11Z)) (SMP14482); Phosphatidylcholine Biosynthesis PC(18:3(6Z,9Z,12Z)/18:1(9Z)) (SMP14483); Phosphatidylcholine Biosynthesis PC(18:3(6Z,9Z,12Z)/18:2(9Z,12Z)) (SMP14484); Phosphatidylcholine Biosynthesis PC(18:3(6Z,9Z,12Z)/18:3(6Z,9Z,12Z)) (SMP14485); Phosphatidylcholine Biosynthesis PC(18:3(6Z,9Z,12Z)/18:3(9Z,12Z,15Z)) (SMP14486); Phosphatidylcholine Biosynthesis PC(18:3(6Z,9Z,12Z)/18:4(6Z,9Z,12Z,15Z)) (SMP14487); Phosphatidylcholine Biosynthesis PC(18:3(6Z,9Z,12Z)/20:0) (SMP14488); Phosphatidylcholine Biosynthesis PC(18:3(6Z,9Z,12Z)/20:1(11Z)) (SMP14489); Phosphatidylcholine Biosynthesis PC(18:3(6Z,9Z,12Z)/20:2(11Z,14Z)) (SMP14490); Phosphatidylcholine Biosynthesis PC(18:3(6Z,9Z,12Z)/20:3(5Z,8Z,11Z)) (SMP14491); Phosphatidylcholine Biosynthesis PC(18:3(6Z,9Z,12Z)/20:3(8Z,11Z,14Z)) (SMP14492); Phosphatidylcholine Biosynthesis PC(18:3(6Z,9Z,12Z)/20:4(5Z,8Z,11Z,14Z)) (SMP14493); Phosphatidylcholine Biosynthesis PC(18:3(6Z,9Z,12Z)/20:4(8Z,11Z,14Z,17Z)) (SMP14494); Phosphatidylcholine Biosynthesis PC(18:3(6Z,9Z,12Z)/20:5(5Z,8Z,11Z,14Z,17Z)) (SMP14495); Phosphatidylcholine Biosynthesis PC(18:3(6Z,9Z,12Z)/22:0) (SMP14496); Phosphatidylcholine Biosynthesis PC(18:3(6Z,9Z,12Z)/22:1(13Z)) (SMP14497); Phosphatidylcholine Biosynthesis PC(18:3(6Z,9Z,12Z)/22:2(13Z,16Z)) (SMP14498); Phosphatidylcholine Biosynthesis PC(18:3(6Z,9Z,12Z)/22:4(7Z,10Z,13Z,16Z)) (SMP14499); Phosphatidylcholine Biosynthesis PC(18:3(6Z,9Z,12Z)/22:5(4Z,7Z,10Z,13Z,16Z)) (SMP14500); Phosphatidylcholine Biosynthesis PC(18:3(6Z,9Z,12Z)/22:5(7Z,10Z,13Z,16Z,19Z)) (SMP14501); Phosphatidylcholine Biosynthesis PC(18:3(6Z,9Z,12Z)/22:6(4Z,7Z,10Z,13Z,16Z,19Z)) (SMP14502); Phosphatidylcholine Biosynthesis PC(18:3(6Z,9Z,12Z)/24:0) (SMP14503); Phosphatidylcholine Biosynthesis PC(18:3(6Z,9Z,12Z)/24:1(15Z)) (SMP14504); Phosphatidylcholine Biosynthesis PC(18:3(9Z,12Z,15Z)/14:0) (SMP14505); Phosphatidylcholine Biosynthesis PC(18:3(9Z,12Z,15Z)/14:1(9Z)) (SMP14506); Phosphatidylcholine Biosynthesis PC(18:3(9Z,12Z,15Z)/15:0) (SMP14507); Phosphatidylcholine Biosynthesis PC(18:3(9Z,12Z,15Z)/16:0) (SMP14508); Phosphatidylcholine Biosynthesis PC(18:3(9Z,12Z,15Z)/16:1(9Z)) (SMP14509); Phosphatidylcholine Biosynthesis PC(18:3(9Z,12Z,15Z)/18:0) (SMP14510); Phosphatidylcholine Biosynthesis PC(18:3(9Z,12Z,15Z)/18:1(11Z)) (SMP14511); Phosphatidylcholine Biosynthesis PC(18:3(9Z,12Z,15Z)/18:1(9Z)) (SMP14512); Phosphatidylcholine Biosynthesis PC(18:3(9Z,12Z,15Z)/18:2(9Z,12Z)) (SMP14513); Phosphatidylcholine Biosynthesis PC(18:3(9Z,12Z,15Z)/18:3(6Z,9Z,12Z)) (SMP14514); Phosphatidylcholine Biosynthesis PC(18:3(9Z,12Z,15Z)/18:3(9Z,12Z,15Z)) (SMP14515); Phosphatidylcholine Biosynthesis PC(18:3(9Z,12Z,15Z)/18:4(6Z,9Z,12Z,15Z)) (SMP14516); Phosphatidylcholine Biosynthesis PC(18:3(9Z,12Z,15Z)/20:0) (SMP14517); Phosphatidylcholine Biosynthesis PC(18:3(9Z,12Z,15Z)/20:1(11Z)) (SMP14518); Phosphatidylcholine Biosynthesis PC(18:3(9Z,12Z,15Z)/20:2(11Z,14Z)) (SMP14519); Phosphatidylcholine Biosynthesis PC(18:3(9Z,12Z,15Z)/20:3(5Z,8Z,11Z)) (SMP14520); Phosphatidylcholine Biosynthesis PC(18:3(9Z,12Z,15Z)/20:3(8Z,11Z,14Z)) (SMP14521); Phosphatidylcholine Biosynthesis PC(18:3(9Z,12Z,15Z)/20:4(5Z,8Z,11Z,14Z)) (SMP14522); Phosphatidylcholine Biosynthesis PC(18:3(9Z,12Z,15Z)/20:4(8Z,11Z,14Z,17Z)) (SMP14523); Phosphatidylcholine Biosynthesis PC(18:3(9Z,12Z,15Z)/20:5(5Z,8Z,11Z,14Z,17Z)) (SMP14524); Phosphatidylcholine Biosynthesis PC(18:3(9Z,12Z,15Z)/22:0) (SMP14525); Phosphatidylcholine Biosynthesis PC(18:3(9Z,12Z,15Z)/22:1(13Z)) (SMP14526); Phosphatidylcholine Biosynthesis PC(18:3(9Z,12Z,15Z)/22:2(13Z,16Z)) (SMP14527); Phosphatidylcholine Biosynthesis PC(18:3(9Z,12Z,15Z)/22:4(7Z,10Z,13Z,16Z)) (SMP14528); Phosphatidylcholine Biosynthesis PC(18:3(9Z,12Z,15Z)/22:5(4Z,7Z,10Z,13Z,16Z)) (SMP14529); Phosphatidylcholine Biosynthesis PC(18:3(9Z,12Z,15Z)/22:5(7Z,10Z,13Z,16Z,19Z)) (SMP14530); Phosphatidylcholine Biosynthesis PC(18:3(9Z,12Z,15Z)/22:6(4Z,7Z,10Z,13Z,16Z,19Z)) (SMP14531); Phosphatidylcholine Biosynthesis PC(18:3(9Z,12Z,15Z)/24:0) (SMP14532); Phosphatidylcholine Biosynthesis PC(18:3(9Z,12Z,15Z)/24:1(15Z)) (SMP14533); Phosphatidylcholine Biosynthesis PC(18:4(6Z,9Z,12Z,15Z)/14:0) (SMP14534); Phosphatidylcholine Biosynthesis PC(18:4(6Z,9Z,12Z,15Z)/14:1(9Z)) (SMP14535); Phosphatidylcholine Biosynthesis PC(18:4(6Z,9Z,12Z,15Z)/15:0) (SMP14536); Phosphatidylcholine Biosynthesis PC(18:4(6Z,9Z,12Z,15Z)/16:0) (SMP14537); Phosphatidylcholine Biosynthesis PC(18:4(6Z,9Z,12Z,15Z)/16:1(9Z)) (SMP14538); Phosphatidylcholine Biosynthesis PC(18:4(6Z,9Z,12Z,15Z)/18:0) (SMP14539); Phosphatidylcholine Biosynthesis PC(18:4(6Z,9Z,12Z,15Z)/18:1(11Z)) (SMP14540); Phosphatidylcholine Biosynthesis PC(18:4(6Z,9Z,12Z,15Z)/18:1(9Z)) (SMP14541); Phosphatidylcholine Biosynthesis PC(18:4(6Z,9Z,12Z,15Z)/18:2(9Z,12Z)) (SMP14542); Phosphatidylcholine Biosynthesis PC(18:4(6Z,9Z,12Z,15Z)/18:3(6Z,9Z,12Z)) (SMP14543); Phosphatidylcholine Biosynthesis PC(18:4(6Z,9Z,12Z,15Z)/18:3(9Z,12Z,15Z)) (SMP14544); Phosphatidylcholine Biosynthesis PC(18:4(6Z,9Z,12Z,15Z)/18:4(6Z,9Z,12Z,15Z)) (SMP14545); Phosphatidylcholine Biosynthesis PC(18:4(6Z,9Z,12Z,15Z)/20:0) (SMP14546); Phosphatidylcholine Biosynthesis PC(18:4(6Z,9Z,12Z,15Z)/20:1(11Z)) (SMP14547); Phosphatidylcholine Biosynthesis PC(18:4(6Z,9Z,12Z,15Z)/20:2(11Z,14Z)) (SMP14548); Phosphatidylcholine Biosynthesis PC(18:4(6Z,9Z,12Z,15Z)/20:3(5Z,8Z,11Z)) (SMP14549); Phosphatidylcholine Biosynthesis PC(18:4(6Z,9Z,12Z,15Z)/20:3(8Z,11Z,14Z)) (SMP14550); Phosphatidylcholine Biosynthesis PC(18:4(6Z,9Z,12Z,15Z)/20:4(5Z,8Z,11Z,14Z)) (SMP14551); Phosphatidylcholine Biosynthesis PC(18:4(6Z,9Z,12Z,15Z)/20:4(8Z,11Z,14Z,17Z)) (SMP14552); Phosphatidylcholine Biosynthesis PC(18:4(6Z,9Z,12Z,15Z)/20:5(5Z,8Z,11Z,14Z,17Z)) (SMP14553); Phosphatidylcholine Biosynthesis PC(18:4(6Z,9Z,12Z,15Z)/22:0) (SMP14554); Phosphatidylcholine Biosynthesis PC(18:4(6Z,9Z,12Z,15Z)/22:1(13Z)) (SMP14555); Phosphatidylcholine Biosynthesis PC(18:4(6Z,9Z,12Z,15Z)/22:2(13Z,16Z)) (SMP14556); Phosphatidylcholine Biosynthesis PC(18:4(6Z,9Z,12Z,15Z)/22:4(7Z,10Z,13Z,16Z)) (SMP14557); Phosphatidylcholine Biosynthesis PC(18:4(6Z,9Z,12Z,15Z)/22:5(4Z,7Z,10Z,13Z,16Z)) (SMP14558); Phosphatidylcholine Biosynthesis PC(18:4(6Z,9Z,12Z,15Z)/22:5(7Z,10Z,13Z,16Z,19Z)) (SMP14559); Phosphatidylcholine Biosynthesis PC(18:4(6Z,9Z,12Z,15Z)/22:6(4Z,7Z,10Z,13Z,16Z,19Z)) (SMP14560); Phosphatidylcholine Biosynthesis PC(18:4(6Z,9Z,12Z,15Z)/24:0) (SMP14561); Phosphatidylcholine Biosynthesis PC(18:4(6Z,9Z,12Z,15Z)/24:1(15Z)) (SMP14562); Phosphatidylcholine Biosynthesis PC(20:0/14:0) (SMP14563); Phosphatidylcholine Biosynthesis PC(20:0/14:1(9Z)) (SMP14564); Phosphatidylcholine Biosynthesis PC(20:0/15:0) (SMP14565); Phosphatidylcholine Biosynthesis PC(20:0/16:0) (SMP14566); Phosphatidylcholine Biosynthesis PC(20:0/16:1(9Z)) (SMP14567); Phosphatidylcholine Biosynthesis PC(20:0/18:0) (SMP14568); Phosphatidylcholine Biosynthesis PC(20:0/18:1(11Z)) (SMP14569); Phosphatidylcholine Biosynthesis PC(20:0/18:1(9Z)) (SMP14570); Phosphatidylcholine Biosynthesis PC(20:0/18:2(9Z,12Z)) (SMP14571); Phosphatidylcholine Biosynthesis PC(20:0/18:3(6Z,9Z,12Z)) (SMP14572); Phosphatidylcholine Biosynthesis PC(20:0/18:3(9Z,12Z,15Z)) (SMP14573); Phosphatidylcholine Biosynthesis PC(20:0/18:4(6Z,9Z,12Z,15Z)) (SMP14574); Phosphatidylcholine Biosynthesis PC(20:0/20:0) (SMP14575); Phosphatidylcholine Biosynthesis PC(20:0/20:1(11Z)) (SMP14576); Phosphatidylcholine Biosynthesis PC(20:0/20:2(11Z,14Z)) (SMP14577); Phosphatidylcholine Biosynthesis PC(20:0/20:3(5Z,8Z,11Z)) (SMP14578); Phosphatidylcholine Biosynthesis PC(20:0/20:3(8Z,11Z,14Z)) (SMP14579); Phosphatidylcholine Biosynthesis PC(20:0/20:4(5Z,8Z,11Z,14Z)) (SMP14580); Phosphatidylcholine Biosynthesis PC(20:0/20:4(8Z,11Z,14Z,17Z)) (SMP14581); Phosphatidylcholine Biosynthesis PC(20:0/20:5(5Z,8Z,11Z,14Z,17Z)) (SMP14582); Phosphatidylcholine Biosynthesis PC(20:0/22:0) (SMP14583); Phosphatidylcholine Biosynthesis PC(20:0/22:1(13Z)) (SMP14584); Phosphatidylcholine Biosynthesis PC(20:0/22:2(13Z,16Z)) (SMP14585); Phosphatidylcholine Biosynthesis PC(20:0/22:4(7Z,10Z,13Z,16Z)) (SMP14586); Phosphatidylcholine Biosynthesis PC(20:0/22:5(4Z,7Z,10Z,13Z,16Z)) (SMP14587); Phosphatidylcholine Biosynthesis PC(20:0/22:5(7Z,10Z,13Z,16Z,19Z)) (SMP14588); Phosphatidylcholine Biosynthesis PC(20:0/22:6(4Z,7Z,10Z,13Z,16Z,19Z)) (SMP14589); Phosphatidylcholine Biosynthesis PC(20:0/24:0) (SMP14590); Phosphatidylcholine Biosynthesis PC(20:0/24:1(15Z)) (SMP14591); Phosphatidylcholine Biosynthesis PC(20:1(11Z)/14:0) (SMP14592); Phosphatidylcholine Biosynthesis PC(20:1(11Z)/14:1(9Z)) (SMP14593); Phosphatidylcholine Biosynthesis PC(20:1(11Z)/15:0) (SMP14594); Phosphatidylcholine Biosynthesis PC(20:1(11Z)/16:0) (SMP14595); Phosphatidylcholine Biosynthesis PC(20:1(11Z)/16:1(9Z)) (SMP14596); Phosphatidylcholine Biosynthesis PC(20:1(11Z)/18:0) (SMP14597); Phosphatidylcholine Biosynthesis PC(20:1(11Z)/18:1(11Z)) (SMP14598); Phosphatidylcholine Biosynthesis PC(20:1(11Z)/18:1(9Z)) (SMP14599); Phosphatidylcholine Biosynthesis PC(20:1(11Z)/18:2(9Z,12Z)) (SMP14600); Phosphatidylcholine Biosynthesis PC(20:1(11Z)/18:3(6Z,9Z,12Z)) (SMP14601); Phosphatidylcholine Biosynthesis PC(20:1(11Z)/18:3(9Z,12Z,15Z)) (SMP14602); Phosphatidylcholine Biosynthesis PC(20:1(11Z)/18:4(6Z,9Z,12Z,15Z)) (SMP14603); Phosphatidylcholine Biosynthesis PC(20:1(11Z)/20:0) (SMP14604); Phosphatidylcholine Biosynthesis PC(20:1(11Z)/20:1(11Z)) (SMP14605); Phosphatidylcholine Biosynthesis PC(20:1(11Z)/20:2(11Z,14Z)) (SMP14606); Phosphatidylcholine Biosynthesis PC(20:1(11Z)/20:3(5Z,8Z,11Z)) (SMP14607); Phosphatidylcholine Biosynthesis PC(20:1(11Z)/20:3(8Z,11Z,14Z)) (SMP14608); Phosphatidylcholine Biosynthesis PC(20:1(11Z)/20:4(5Z,8Z,11Z,14Z)) (SMP14609); Phosphatidylcholine Biosynthesis PC(20:1(11Z)/20:4(8Z,11Z,14Z,17Z)) (SMP14610); Phosphatidylcholine Biosynthesis PC(20:1(11Z)/20:5(5Z,8Z,11Z,14Z,17Z)) (SMP14611); Phosphatidylcholine Biosynthesis PC(20:1(11Z)/22:0) (SMP14612); Phosphatidylcholine Biosynthesis PC(20:1(11Z)/22:1(13Z)) (SMP14613); Phosphatidylcholine Biosynthesis PC(20:1(11Z)/22:2(13Z,16Z)) (SMP14614); Phosphatidylcholine Biosynthesis PC(20:1(11Z)/22:4(7Z,10Z,13Z,16Z)) (SMP14615); Phosphatidylcholine Biosynthesis PC(20:1(11Z)/22:5(4Z,7Z,10Z,13Z,16Z)) (SMP14616); Phosphatidylcholine Biosynthesis PC(20:1(11Z)/22:5(7Z,10Z,13Z,16Z,19Z)) (SMP14617); Phosphatidylcholine Biosynthesis PC(20:1(11Z)/22:6(4Z,7Z,10Z,13Z,16Z,19Z)) (SMP14618); Phosphatidylcholine Biosynthesis PC(20:1(11Z)/24:0) (SMP14619); Phosphatidylcholine Biosynthesis PC(20:1(11Z)/24:1(15Z)) (SMP14620); Phosphatidylcholine Biosynthesis PC(20:2(11Z,14Z)/14:0) (SMP14621); Phosphatidylcholine Biosynthesis PC(20:2(11Z,14Z)/14:1(9Z)) (SMP14622); Phosphatidylcholine Biosynthesis PC(20:2(11Z,14Z)/15:0) (SMP14623); Phosphatidylcholine Biosynthesis PC(20:2(11Z,14Z)/16:0) (SMP14624); Phosphatidylcholine Biosynthesis PC(20:2(11Z,14Z)/16:1(9Z)) (SMP14625); Phosphatidylcholine Biosynthesis PC(20:2(11Z,14Z)/18:0) (SMP14626); Phosphatidylcholine Biosynthesis PC(20:2(11Z,14Z)/18:1(11Z)) (SMP14627); Phosphatidylcholine Biosynthesis PC(20:2(11Z,14Z)/18:1(9Z)) (SMP14628); Phosphatidylcholine Biosynthesis PC(20:2(11Z,14Z)/18:2(9Z,12Z)) (SMP14629); Phosphatidylcholine Biosynthesis PC(20:2(11Z,14Z)/18:3(6Z,9Z,12Z)) (SMP14630); Phosphatidylcholine Biosynthesis PC(20:2(11Z,14Z)/18:3(9Z,12Z,15Z)) (SMP14631); Phosphatidylcholine Biosynthesis PC(20:2(11Z,14Z)/18:4(6Z,9Z,12Z,15Z)) (SMP14632); Phosphatidylcholine Biosynthesis PC(20:2(11Z,14Z)/20:0) (SMP14633); Phosphatidylcholine Biosynthesis PC(20:2(11Z,14Z)/20:1(11Z)) (SMP14634); Phosphatidylcholine Biosynthesis PC(20:2(11Z,14Z)/20:2(11Z,14Z)) (SMP14635); Phosphatidylcholine Biosynthesis PC(20:2(11Z,14Z)/20:3(5Z,8Z,11Z)) (SMP14636); Phosphatidylcholine Biosynthesis PC(20:2(11Z,14Z)/20:3(8Z,11Z,14Z)) (SMP14637); Phosphatidylcholine Biosynthesis PC(20:2(11Z,14Z)/20:4(5Z,8Z,11Z,14Z)) (SMP14638); Phosphatidylcholine Biosynthesis PC(20:2(11Z,14Z)/20:4(8Z,11Z,14Z,17Z)) (SMP14639); Phosphatidylcholine Biosynthesis PC(20:2(11Z,14Z)/20:5(5Z,8Z,11Z,14Z,17Z)) (SMP14640); Phosphatidylcholine Biosynthesis PC(20:2(11Z,14Z)/22:0) (SMP14641); Phosphatidylcholine Biosynthesis PC(20:2(11Z,14Z)/22:1(13Z)) (SMP14642); Phosphatidylcholine Biosynthesis PC(20:2(11Z,14Z)/22:2(13Z,16Z)) (SMP14643); Phosphatidylcholine Biosynthesis PC(20:2(11Z,14Z)/22:4(7Z,10Z,13Z,16Z)) (SMP14644); Phosphatidylcholine Biosynthesis PC(20:2(11Z,14Z)/22:5(4Z,7Z,10Z,13Z,16Z)) (SMP14645); Phosphatidylcholine Biosynthesis PC(20:2(11Z,14Z)/22:5(7Z,10Z,13Z,16Z,19Z)) (SMP14646); Phosphatidylcholine Biosynthesis PC(20:2(11Z,14Z)/22:6(4Z,7Z,10Z,13Z,16Z,19Z)) (SMP14647); Phosphatidylcholine Biosynthesis PC(20:2(11Z,14Z)/24:0) (SMP14648); Phosphatidylcholine Biosynthesis PC(20:2(11Z,14Z)/24:1(15Z)) (SMP14649); Phosphatidylcholine Biosynthesis PC(20:3(5Z,8Z,11Z)/14:0) (SMP14650); Phosphatidylcholine Biosynthesis PC(20:3(5Z,8Z,11Z)/14:1(9Z)) (SMP14651); Phosphatidylcholine Biosynthesis PC(20:3(5Z,8Z,11Z)/15:0) (SMP14652); Phosphatidylcholine Biosynthesis PC(20:3(5Z,8Z,11Z)/16:0) (SMP14653); Phosphatidylcholine Biosynthesis PC(20:3(5Z,8Z,11Z)/16:1(9Z)) (SMP14654); Phosphatidylcholine Biosynthesis PC(20:3(5Z,8Z,11Z)/18:0) (SMP14655); Phosphatidylcholine Biosynthesis PC(20:3(5Z,8Z,11Z)/18:1(11Z)) (SMP14656); Phosphatidylcholine Biosynthesis PC(20:3(5Z,8Z,11Z)/18:1(9Z)) (SMP14657); Phosphatidylcholine Biosynthesis PC(20:3(5Z,8Z,11Z)/18:2(9Z,12Z)) (SMP14658); Phosphatidylcholine Biosynthesis PC(20:3(5Z,8Z,11Z)/18:3(6Z,9Z,12Z)) (SMP14659); Phosphatidylcholine Biosynthesis PC(20:3(5Z,8Z,11Z)/18:3(9Z,12Z,15Z)) (SMP14660); Phosphatidylcholine Biosynthesis PC(20:3(5Z,8Z,11Z)/18:4(6Z,9Z,12Z,15Z)) (SMP14661); Phosphatidylcholine Biosynthesis PC(20:3(5Z,8Z,11Z)/20:0) (SMP14662); Phosphatidylcholine Biosynthesis PC(20:3(5Z,8Z,11Z)/20:1(11Z)) (SMP14663); Phosphatidylcholine Biosynthesis PC(20:3(5Z,8Z,11Z)/20:2(11Z,14Z)) (SMP14664); Phosphatidylcholine Biosynthesis PC(20:3(5Z,8Z,11Z)/20:3(5Z,8Z,11Z)) (SMP14665); Phosphatidylcholine Biosynthesis PC(20:3(5Z,8Z,11Z)/20:3(8Z,11Z,14Z)) (SMP14666); Phosphatidylcholine Biosynthesis PC(20:3(5Z,8Z,11Z)/20:4(5Z,8Z,11Z,14Z)) (SMP14667); Phosphatidylcholine Biosynthesis PC(20:3(5Z,8Z,11Z)/20:4(8Z,11Z,14Z,17Z)) (SMP14668); Phosphatidylcholine Biosynthesis PC(20:3(5Z,8Z,11Z)/20:5(5Z,8Z,11Z,14Z,17Z)) (SMP14669); Phosphatidylcholine Biosynthesis PC(20:3(5Z,8Z,11Z)/22:0) (SMP14670); Phosphatidylcholine Biosynthesis PC(20:3(5Z,8Z,11Z)/22:1(13Z)) (SMP14671); Phosphatidylcholine Biosynthesis PC(20:3(5Z,8Z,11Z)/22:2(13Z,16Z)) (SMP14672); Phosphatidylcholine Biosynthesis PC(20:3(5Z,8Z,11Z)/22:4(7Z,10Z,13Z,16Z)) (SMP14673); Phosphatidylcholine Biosynthesis PC(20:3(5Z,8Z,11Z)/22:5(4Z,7Z,10Z,13Z,16Z)) (SMP14674); Phosphatidylcholine Biosynthesis PC(20:3(5Z,8Z,11Z)/22:5(7Z,10Z,13Z,16Z,19Z)) (SMP14675); Phosphatidylcholine Biosynthesis PC(20:3(5Z,8Z,11Z)/22:6(4Z,7Z,10Z,13Z,16Z,19Z)) (SMP14676); Phosphatidylcholine Biosynthesis PC(20:3(5Z,8Z,11Z)/24:0) (SMP14677); Phosphatidylcholine Biosynthesis PC(20:3(5Z,8Z,11Z)/24:1(15Z)) (SMP14678); Phosphatidylcholine Biosynthesis PC(20:3(8Z,11Z,14Z)/14:0) (SMP14679); Phosphatidylcholine Biosynthesis PC(20:3(8Z,11Z,14Z)/14:1(9Z)) (SMP14680); Phosphatidylcholine Biosynthesis PC(20:3(8Z,11Z,14Z)/15:0) (SMP14681); Phosphatidylcholine Biosynthesis PC(20:3(8Z,11Z,14Z)/16:0) (SMP14682); Phosphatidylcholine Biosynthesis PC(20:3(8Z,11Z,14Z)/16:1(9Z)) (SMP14683); Phosphatidylcholine Biosynthesis PC(20:3(8Z,11Z,14Z)/18:0) (SMP14684); Phosphatidylcholine Biosynthesis PC(20:3(8Z,11Z,14Z)/18:1(11Z)) (SMP14685); Phosphatidylcholine Biosynthesis PC(20:3(8Z,11Z,14Z)/18:1(9Z)) (SMP14686); Phosphatidylcholine Biosynthesis PC(20:3(8Z,11Z,14Z)/18:2(9Z,12Z)) (SMP14687); Phosphatidylcholine Biosynthesis PC(20:3(8Z,11Z,14Z)/18:3(6Z,9Z,12Z)) (SMP14688); Phosphatidylcholine Biosynthesis PC(20:3(8Z,11Z,14Z)/18:3(9Z,12Z,15Z)) (SMP14689); Phosphatidylcholine Biosynthesis PC(20:3(8Z,11Z,14Z)/18:4(6Z,9Z,12Z,15Z)) (SMP14690); Phosphatidylcholine Biosynthesis PC(20:3(8Z,11Z,14Z)/20:0) (SMP14691); Phosphatidylcholine Biosynthesis PC(20:3(8Z,11Z,14Z)/20:1(11Z)) (SMP14692); Phosphatidylcholine Biosynthesis PC(20:3(8Z,11Z,14Z)/20:2(11Z,14Z)) (SMP14693); Phosphatidylcholine Biosynthesis PC(20:3(8Z,11Z,14Z)/20:3(5Z,8Z,11Z)) (SMP14694); Phosphatidylcholine Biosynthesis PC(20:3(8Z,11Z,14Z)/20:3(8Z,11Z,14Z)) (SMP14695); Phosphatidylcholine Biosynthesis PC(20:3(8Z,11Z,14Z)/20:4(5Z,8Z,11Z,14Z)) (SMP14696); Phosphatidylcholine Biosynthesis PC(20:3(8Z,11Z,14Z)/20:4(8Z,11Z,14Z,17Z)) (SMP14697); Phosphatidylcholine Biosynthesis PC(20:3(8Z,11Z,14Z)/20:5(5Z,8Z,11Z,14Z,17Z)) (SMP14698); Phosphatidylcholine Biosynthesis PC(20:3(8Z,11Z,14Z)/22:0) (SMP14699); Phosphatidylcholine Biosynthesis PC(20:3(8Z,11Z,14Z)/22:1(13Z)) (SMP14700); Phosphatidylcholine Biosynthesis PC(20:3(8Z,11Z,14Z)/22:2(13Z,16Z)) (SMP14701); Phosphatidylcholine Biosynthesis PC(20:3(8Z,11Z,14Z)/22:4(7Z,10Z,13Z,16Z)) (SMP14702); Phosphatidylcholine Biosynthesis PC(20:3(8Z,11Z,14Z)/22:5(4Z,7Z,10Z,13Z,16Z)) (SMP14703); Phosphatidylcholine Biosynthesis PC(20:3(8Z,11Z,14Z)/22:5(7Z,10Z,13Z,16Z,19Z)) (SMP14704); Phosphatidylcholine Biosynthesis PC(20:3(8Z,11Z,14Z)/22:6(4Z,7Z,10Z,13Z,16Z,19Z)) (SMP14705); Phosphatidylcholine Biosynthesis PC(20:3(8Z,11Z,14Z)/24:0) (SMP14706); Phosphatidylcholine Biosynthesis PC(20:3(8Z,11Z,14Z)/24:1(15Z)) (SMP14707); Phosphatidylcholine Biosynthesis PC(20:4(5Z,8Z,11Z,14Z)/14:0) (SMP14708); Phosphatidylcholine Biosynthesis PC(20:4(5Z,8Z,11Z,14Z)/14:1(9Z)) (SMP14709); Phosphatidylcholine Biosynthesis PC(20:4(5Z,8Z,11Z,14Z)/15:0) (SMP14710); Phosphatidylcholine Biosynthesis PC(20:4(5Z,8Z,11Z,14Z)/16:0) (SMP14711); Phosphatidylcholine Biosynthesis PC(20:4(5Z,8Z,11Z,14Z)/16:1(9Z)) (SMP14712); Phosphatidylcholine Biosynthesis PC(20:4(5Z,8Z,11Z,14Z)/18:0) (SMP14713); Phosphatidylcholine Biosynthesis PC(20:4(5Z,8Z,11Z,14Z)/18:1(11Z)) (SMP14714); Phosphatidylcholine Biosynthesis PC(20:4(5Z,8Z,11Z,14Z)/18:1(9Z)) (SMP14715); Phosphatidylcholine Biosynthesis PC(20:4(5Z,8Z,11Z,14Z)/18:2(9Z,12Z)) (SMP14716); Phosphatidylcholine Biosynthesis PC(20:4(5Z,8Z,11Z,14Z)/18:3(6Z,9Z,12Z)) (SMP14717); Phosphatidylcholine Biosynthesis PC(20:4(5Z,8Z,11Z,14Z)/18:3(9Z,12Z,15Z)) (SMP14718); Phosphatidylcholine Biosynthesis PC(20:4(5Z,8Z,11Z,14Z)/18:4(6Z,9Z,12Z,15Z)) (SMP14719); Phosphatidylcholine Biosynthesis PC(20:4(5Z,8Z,11Z,14Z)/20:0) (SMP14720); Phosphatidylcholine Biosynthesis PC(20:4(5Z,8Z,11Z,14Z)/20:1(11Z)) (SMP14721); Phosphatidylcholine Biosynthesis PC(20:4(5Z,8Z,11Z,14Z)/20:2(11Z,14Z)) (SMP14722); Phosphatidylcholine Biosynthesis PC(20:4(5Z,8Z,11Z,14Z)/20:3(5Z,8Z,11Z)) (SMP14723); Phosphatidylcholine Biosynthesis PC(20:4(5Z,8Z,11Z,14Z)/20:3(8Z,11Z,14Z)) (SMP14724); Phosphatidylcholine Biosynthesis PC(20:4(5Z,8Z,11Z,14Z)/20:4(5Z,8Z,11Z,14Z)) (SMP14725); Phosphatidylcholine Biosynthesis PC(20:4(5Z,8Z,11Z,14Z)/20:4(8Z,11Z,14Z,17Z)) (SMP14726); Phosphatidylcholine Biosynthesis PC(20:4(5Z,8Z,11Z,14Z)/20:5(5Z,8Z,11Z,14Z,17Z)) (SMP14727); Phosphatidylcholine Biosynthesis PC(20:4(5Z,8Z,11Z,14Z)/22:0) (SMP14728); Phosphatidylcholine Biosynthesis PC(20:4(5Z,8Z,11Z,14Z)/22:1(13Z)) (SMP14729); Phosphatidylcholine Biosynthesis PC(20:4(5Z,8Z,11Z,14Z)/22:2(13Z,16Z)) (SMP14730); Phosphatidylcholine Biosynthesis PC(20:4(5Z,8Z,11Z,14Z)/22:4(7Z,10Z,13Z,16Z)) (SMP14731); Phosphatidylcholine Biosynthesis PC(20:4(5Z,8Z,11Z,14Z)/22:5(4Z,7Z,10Z,13Z,16Z)) (SMP14732); Phosphatidylcholine Biosynthesis PC(20:4(5Z,8Z,11Z,14Z)/22:5(7Z,10Z,13Z,16Z,19Z)) (SMP14733); Phosphatidylcholine Biosynthesis PC(20:4(5Z,8Z,11Z,14Z)/22:6(4Z,7Z,10Z,13Z,16Z,19Z)) (SMP14734); Phosphatidylcholine Biosynthesis PC(20:4(5Z,8Z,11Z,14Z)/24:0) (SMP14735); Phosphatidylcholine Biosynthesis PC(20:4(5Z,8Z,11Z,14Z)/24:1(15Z)) (SMP14736); Phosphatidylcholine Biosynthesis PC(20:4(8Z,11Z,14Z,17Z)/14:0) (SMP14737); Phosphatidylcholine Biosynthesis PC(20:4(8Z,11Z,14Z,17Z)/14:1(9Z)) (SMP14738); Phosphatidylcholine Biosynthesis PC(20:4(8Z,11Z,14Z,17Z)/15:0) (SMP14739); Phosphatidylcholine Biosynthesis PC(20:4(8Z,11Z,14Z,17Z)/16:0) (SMP14740); Phosphatidylcholine Biosynthesis PC(20:4(8Z,11Z,14Z,17Z)/16:1(9Z)) (SMP14741); Phosphatidylcholine Biosynthesis PC(20:4(8Z,11Z,14Z,17Z)/18:0) (SMP14742); Phosphatidylcholine Biosynthesis PC(20:4(8Z,11Z,14Z,17Z)/18:1(11Z)) (SMP14743); Phosphatidylcholine Biosynthesis PC(20:4(8Z,11Z,14Z,17Z)/18:1(9Z)) (SMP14744); Phosphatidylcholine Biosynthesis PC(20:4(8Z,11Z,14Z,17Z)/18:2(9Z,12Z)) (SMP14745); Phosphatidylcholine Biosynthesis PC(20:4(8Z,11Z,14Z,17Z)/18:3(6Z,9Z,12Z)) (SMP14746); Phosphatidylcholine Biosynthesis PC(20:4(8Z,11Z,14Z,17Z)/18:3(9Z,12Z,15Z)) (SMP14747); Phosphatidylcholine Biosynthesis PC(20:4(8Z,11Z,14Z,17Z)/18:4(6Z,9Z,12Z,15Z)) (SMP14748); Phosphatidylcholine Biosynthesis PC(20:4(8Z,11Z,14Z,17Z)/20:0) (SMP14749); Phosphatidylcholine Biosynthesis PC(20:4(8Z,11Z,14Z,17Z)/20:1(11Z)) (SMP14750); Phosphatidylcholine Biosynthesis PC(20:4(8Z,11Z,14Z,17Z)/20:2(11Z,14Z)) (SMP14751); Phosphatidylcholine Biosynthesis PC(20:4(8Z,11Z,14Z,17Z)/20:3(5Z,8Z,11Z)) (SMP14752); Phosphatidylcholine Biosynthesis PC(20:4(8Z,11Z,14Z,17Z)/20:3(8Z,11Z,14Z)) (SMP14753); Phosphatidylcholine Biosynthesis PC(20:4(8Z,11Z,14Z,17Z)/20:4(5Z,8Z,11Z,14Z)) (SMP14754); Phosphatidylcholine Biosynthesis PC(20:4(8Z,11Z,14Z,17Z)/20:4(8Z,11Z,14Z,17Z)) (SMP14755); Phosphatidylcholine Biosynthesis PC(20:4(8Z,11Z,14Z,17Z)/20:5(5Z,8Z,11Z,14Z,17Z)) (SMP14756)